One subsystem of myb71 (jotech/gapseq), a genome-scale metabolic model of an organism or community that the file does not name: 27 reactions and 7 genes.

reaction | equation | compartment | EC | gene rule | PMID
(S)-Malate:oxygen oxidoreductase | O2 + L-Malate -> H2O2 + Oxaloacetate | cytosol | 1.1.5.4 | - | -
acetyl-CoA:oxaloacetate C-acetyltransferase (thioester-hydrolysing) | H2O + Acetyl-CoA + Oxaloacetate -> H+ + CoA + Citrate | cytosol | 2.3.3.3, 2.3.3.16, 2.3.3.1 | MYb71_1_1415 or MYb71_1_1475 | -
citrate hydroxymutase | Citrate <-> Isocitrate | cytosol | 4.2.1.3 | MYb71_1_101 | -
Isocitrate:NADP+ oxidoreductase (decarboxylating) | NADP + Isocitrate -> CO2 + NADPH + 2-Oxoglutarate | cytosol | 1.1.1.42 | MYb71_1_1524 | -
Isocitrate:NADP+ oxidoreductase (decarboxylating) | NADP + Isocitrate <-> H+ + NADPH + Oxalosuccinate | cytosol | 1.1.1.42 | MYb71_1_1524 | -
oxalosuccinate carboxy-lyase (2-oxoglutarate-forming) | H+ + Oxalosuccinate -> CO2 + 2-Oxoglutarate | cytosol | 1.1.1.42 | MYb71_1_1524 | -
Isocitrate:NADP+ oxidoreductase | NADP + D-threo-Isocitric acid <-> H+ + NADPH + Oxalosuccinate | cytosol | 1.1.1.42 | MYb71_1_1524 | -
Isocitrate:NADP+ oxidoreductase | NADP + D-erythro-Isocitric acid <-> H+ + NADPH + Oxalosuccinate | cytosol | 1.1.1.42 | MYb71_1_1524 | -
isocitrate hydro-lyase (cis-aconitate-forming) | Isocitrate <-> H2O + cis-Aconitate | cytosol | 4.2.1.3 | MYb71_1_101 | -
citrate hydro-lyase (cis-aconitate-forming) | Citrate <-> H2O + cis-Aconitate | cytosol | 4.2.1.3 | MYb71_1_101 | -
isocitrate hydro-lyase (cis-aconitate-forming) | D-threo-Isocitric acid <-> H2O + cis-Aconitate | cytosol | 4.2.1.3 | MYb71_1_101 | -
isocitrate hydro-lyase (cis-aconitate-forming) | D-erythro-Isocitric acid <-> H2O + cis-Aconitate | cytosol | 4.2.1.3 | MYb71_1_101 | -
citrate hydroxymutase | Citrate <-> D-threo-Isocitric acid | cytosol | 4.2.1.3 | MYb71_1_101 | -
Isocitrate:NADP+ oxidoreductase (decarboxylating) | NADP + D-threo-Isocitric acid -> CO2 + NADPH + 2-Oxoglutarate | cytosol | 1.1.1.42 | MYb71_1_1524 | -
citrate hydroxymutase | Citrate <-> D-erythro-Isocitric acid | cytosol | 4.2.1.3 | MYb71_1_101 | -
Isocitrate:NADP+ oxidoreductase (decarboxylating) | NADP + D-erythro-Isocitric acid -> CO2 + NADPH + 2-Oxoglutarate | cytosol | 1.1.1.42 | MYb71_1_1524 | -
(S)-malate hydro-lyase (fumarate-forming) | L-Malate <-> H2O + Fumarate | cytosol | 4.2.1.2 | MYb71_1_1167 or MYb71_2_1716 | -
fumarate reductase | Fumarate + Menaquinol 8 -> Succinate + Menaquinone 8 | cytosol | 1.3.5.1 | MYb71_1_2477 | -
fumarate reductase complex (i.e. FRD, involved in anaerobic respiration, repressed in aerobic respiration) | Succinate + Ubiquinone-8 -> Fumarate + Ubiquinol-8 | cytosol | 1.3.5.1 | MYb71_1_2477 | -
fumarate reductase | Fumarate + 2-Demethylmenaquinol 8 -> Succinate + 2-Demethylmenaquinone 8 | cytosol | 1.3.5.1 | MYb71_1_2477 | -
Succinic dehydrogenase | Succinate + Ubiquinone-6 -> Fumarate + Ubiquinol-6 | cytosol | 1.3.5.1 | MYb71_1_2477 | -
fumarate reductase | Fumarate + Menaquinol6 -> Succinate + Menaquinone6 | cytosol | 1.3.5.1 | MYb71_1_2477 | -
succinate dehydrogenase (menaquinol 7:0 proton) | Fumarate [cytosol] + mql7 [extracellular space] <-> Succinate [cytosol] + Menaquinone 7 [extracellular space] | several | 1.3.5.1 | MYb71_1_2477 | -
MDH4 | L-Malate + Menaquinone6 -> Oxaloacetate + Menaquinol6 | cytosol | 1.1.5.4 | - | -
succinate dehydrogenase (methylmenaquinol 7: 0proton) | Fumarate [cytosol] + methymenaquinol 7 [extracellular space] -> Succinate [cytosol] + methylmenaquinone 7 [extracellular space] | several | 1.3.5.1 | MYb71_1_2477 | -
Malate dehydrogenase (menaquinone 8 as acceptor) | L-Malate + Menaquinone 8 -> Oxaloacetate + Menaquinol 8 | cytosol | 1.1.5.4 | - | -
FAD-dependent malate dehydrogenase | L-Malate + Ubiquinone-8 -> Oxaloacetate + Ubiquinol-8 | cytosol | 1.1.5.4 | - | -

Subsystem: partial TCA cycle (obligate autotrophs)